Path2Models BMID000000141544: Isoquinoline alkaloid biosynthesis
Organism: Enterobacter sp. (strain 638)
2 reactions and 3 genes.
The model assigns no subsystems; reactions are grouped by the KEGG pathway of their KEGG reaction, so a group may be only a fragment of its pathway. Arrows are two-way because the pipeline did not curate directions.

- 2-oxoglutarate + L-tyrosine zwitterion <-> 3-(4-hydroxyphenyl)pyruvate + L-glutamate in the intracellular. L-tyrosine:2-oxoglutarate aminotransferase (EC 2.6.1.1, 2.6.1.5, 2.6.1.57, 2.6.1.9), encoded by Ent638_1447 or Ent638_2633 or Ent638_0258. KEGG R00734.
- H(+) + H2O + dioxygen + L-tyrosine zwitterion <-> H(+) + NH4(+) + 3-(4-hydroxyphenyl)pyruvate + hydrogen peroxide in the intracellular. L-Tyrosine:oxygen oxidoreductase (deaminating) (EC 1.4.3.2), encoded by Ent638_0258 or Ent638_1447 or Ent638_2633. KEGG R00729.